# Metabolic pathways - Leptosomus discolor (cuckoo roller) (part 2 of 11)
KEGG pathway ldi01100
Organism: Leptosomus discolor (cuckoo roller) (Eukaryotes > Animals > Birds > other Telluraves)
Derived from the reference map by orthology, which does not show that the pathway is active here.

Glucuronate pathway (uronate pathway) (module M00014, complete in this genome):
6. 3-Dehydro-L-gulonate <=> L-Xylulose. Reaction R01905. No gene is listed for this step.
7. L-Xylulose <=> Xylitol. Xylitol + NADP+ <=> L-Xylulose + NADPH + H+ (R01904, EC 1.1.1.10). Catalysed by L-xylulose reductase: DCXR (104353091).
8. Xylitol <=> D-Xylulose. Xylitol + NAD+ <=> D-Xylulose + NADH + H+ (R01896, EC 1.1.1.14). Catalysed by L-iditol 2-dehydrogenase: SORD (104355051).
9. D-Xylulose <=> D-Xylulose 5-phosphate. ATP + D-Xylulose <=> ADP + D-Xylulose 5-phosphate (R01639, EC 2.7.1.17). Catalysed by xylulokinase: XYLB (104342654).

beta-Oxidation, peroxisome, VLCFA (module M00861, complete in this genome):
1. (6Z,9Z,12Z,15Z,18Z,21Z)-Tetracosahexaenoyl-CoA => (2E,6Z,9Z,12Z,15Z,18Z,21Z)-Tetracosaheptaenoyl-CoA. (6Z,9Z,12Z,15Z,18Z,21Z)-Tetracosahexaenoyl-CoA + Oxygen <=> (2E,6Z,9Z,12Z,15Z,18Z,21Z)-Tetracosaheptaenoyl-CoA + Hydrogen peroxide (R07934, EC 1.3.3.6). Catalysed by acyl-CoA oxidase: ACOX3, ACOX1.
2. (2E,6Z,9Z,12Z,15Z,18Z,21Z)-Tetracosaheptaenoyl-CoA => (3R,6Z,9Z,12Z,15Z,18Z,21Z)-3-Hydroxytetracosahexaenoyl-CoA. (3R,6Z,9Z,12Z,15Z,18Z,21Z)-3-Hydroxytetracosahexaenoyl-CoA <=> (2E,6Z,9Z,12Z,15Z,18Z,21Z)-Tetracosaheptaenoyl-CoA + H2O (R07935, EC 4.2.1.119). Catalysed by (3R)-3-hydroxyacyl-CoA dehydrogenase / 3a,7a,12a-trihydroxy-5b-cholest-24-enoyl-CoA hydratase / enoyl-CoA hydratase 2: HSD17B4 (104348760).
3. (3R,6Z,9Z,12Z,15Z,18Z,21Z)-3-Hydroxytetracosahexaenoyl-CoA => (6Z,9Z,12Z,15Z,18Z,21Z)-3-Oxotetracosahexaenoyl-CoA. (3R,6Z,9Z,12Z,15Z,18Z,21Z)-3-Hydroxytetracosahexaenoyl-CoA + NAD+ <=> (6Z,9Z,12Z,15Z,18Z,21Z)-3-Oxotetracosahexaenoyl-CoA + NADH + H+ (R07936, EC 1.1.1.-). Catalysed by (3R)-3-hydroxyacyl-CoA dehydrogenase / 3a,7a,12a-trihydroxy-5b-cholest-24-enoyl-CoA hydratase / enoyl-CoA hydratase 2: HSD17B4.
4. (6Z,9Z,12Z,15Z,18Z,21Z)-3-Oxotetracosahexaenoyl-CoA => (4Z,7Z,10Z,13Z,16Z,19Z)-Docosahexaenoyl-CoA. (4Z,7Z,10Z,13Z,16Z,19Z)-Docosahexaenoyl-CoA + Acetyl-CoA <=> CoA + (6Z,9Z,12Z,15Z,18Z,21Z)-3-Oxotetracosahexaenoyl-CoA (R07937, EC 2.3.1.16). Catalysed by acetyl-CoA acyltransferase 1: ACAA1.
5. New starting compound: (6Z,9Z,12Z,15Z,18Z)-Tetracosapentaenoyl-CoA => (2E,6Z,9Z,12Z,15Z,18Z)-Tetracosahexaenoyl-CoA. (6Z,9Z,12Z,15Z,18Z)-Tetracosapentaenoyl-CoA + Oxygen <=> (2E,6Z,9Z,12Z,15Z,18Z)-Tetracosahexaenoyl-CoA + Hydrogen peroxide (R07950, EC 1.3.3.6). Catalysed by acyl-CoA oxidase: ACOX3, ACOX1.
6. (2E,6Z,9Z,12Z,15Z,18Z)-Tetracosahexaenoyl-CoA => (3R,6Z,9Z,12Z,15Z,18Z)-3-Hydroxytetracosapentaenoyl-CoA. (3R,6Z,9Z,12Z,15Z,18Z)-3-Hydroxytetracosapentaenoyl-CoA <=> (2E,6Z,9Z,12Z,15Z,18Z)-Tetracosahexaenoyl-CoA + H2O (R07951, EC 4.2.1.119). Catalysed by (3R)-3-hydroxyacyl-CoA dehydrogenase / 3a,7a,12a-trihydroxy-5b-cholest-24-enoyl-CoA hydratase / enoyl-CoA hydratase 2: HSD17B4.
7. (3R,6Z,9Z,12Z,15Z,18Z)-3-Hydroxytetracosapentaenoyl-CoA => (6Z,9Z,12Z,15Z,18Z)-3-Oxotetracosapentaenoyl-CoA. (3R,6Z,9Z,12Z,15Z,18Z)-3-Hydroxytetracosapentaenoyl-CoA + NAD+ <=> (6Z,9Z,12Z,15Z,18Z)-3-Oxotetracosapentaenoyl-CoA + NADH + H+ (R07952, EC 1.1.1.-). Catalysed by (3R)-3-hydroxyacyl-CoA dehydrogenase / 3a,7a,12a-trihydroxy-5b-cholest-24-enoyl-CoA hydratase / enoyl-CoA hydratase 2: HSD17B4.
8. (6Z,9Z,12Z,15Z,18Z)-3-Oxotetracosapentaenoyl-CoA => (4Z,7Z,10Z,13Z,16Z)-Docosapentaenoyl-CoA. (4Z,7Z,10Z,13Z,16Z)-Docosapentaenoyl-CoA + Acetyl-CoA <=> CoA + (6Z,9Z,12Z,15Z,18Z)-3-Oxotetracosapentaenoyl-CoA (R07953, EC 2.3.1.16). Catalysed by acetyl-CoA acyltransferase 1: ACAA1.

Ascorbate biosynthesis, animals, glucose-1P => ascorbate (module M00129, complete in this genome):
1. D-Glucose 1-phosphate <=> UDP-glucose. UTP + D-Glucose 1-phosphate <=> Diphosphate + UDP-glucose (R00289, EC 2.7.7.9). Catalysed by UTP--glucose-1-phosphate uridylyltransferase: UGP2 (104347363).
2. UDP-glucose <=> UDP-glucuronate. Reaction R00286 (UGDH), as in step 1 of module M00014.
3. UDP-glucuronate <=> beta-D-Glucuronoside. Reaction R01383 (UGT2A2, 104345904, 104345905, 104347211, 104347214, 104352703), as in step 2 of module M00014.
4. beta-D-Glucuronoside <=> D-Glucuronate. Reaction R01478 (104351502, KL), as in step 3 of module M00014.
5. D-Glucuronate <=> L-Gulonate. Reaction R01481 (AKR1A1), as in step 4 of module M00014.
6. L-Gulonate <=> L-Gulono-1,4-lactone. L-Gulono-1,4-lactone + H2O <=> L-Gulonate (R02933, EC 3.1.1.17). Catalysed by gluconolactonase: 104341326, 104341394.
7. L-Gulono-1,4-lactone => Ascorbate. L-Gulono-1,4-lactone + Oxygen <=> L-xylo-Hexulonolactone + Hydrogen peroxide (R03184, EC 1.1.3.8). Catalysed by L-gulonolactone oxidase: 104349619, 104349628. Then: Ascorbate <=> L-xylo-Hexulonolactone (R00647). Non-enzymatic. Alternatively: L-Gulono-1,4-lactone + Oxygen <=> Ascorbate + Hydrogen peroxide (R10053, EC 1.1.3.8). Catalysed by L-gulonolactone oxidase: 104349619, 104349628.

Steroid hormone biosynthesis, cholesterol => pregnenolone => progesterone (module M00107, complete in this genome):
1. Cholesterol <=> 20alpha-Hydroxycholesterol. Cholesterol + Oxygen + 2 H+ + 2 Reduced adrenal ferredoxin <=> 20alpha-Hydroxycholesterol + H2O + 2 Oxidized adrenal ferredoxin (R01454, EC 1.14.15.6). Catalysed by cholesterol monooxygenase (side-chain-cleaving): CYP11A1 (104349946).
2. 20alpha-Hydroxycholesterol <=> 20alpha,22beta-Dihydroxycholesterol. 20alpha-Hydroxycholesterol + Oxygen + 2 Reduced adrenal ferredoxin + 2 H+ <=> 20alpha,22beta-Dihydroxycholesterol + H2O + 2 Oxidized adrenal ferredoxin (R04854, EC 1.14.15.6). Catalysed by cholesterol monooxygenase (side-chain-cleaving): CYP11A1.
3. From the substrate of step 1: Cholesterol <=> 22(R)-Hydroxycholesterol. Cholesterol + Oxygen + 2 Reduced adrenal ferredoxin + 2 H+ <=> 22(R)-Hydroxycholesterol + H2O + 2 Oxidized adrenal ferredoxin (R02723, EC 1.14.15.6). Catalysed by cholesterol monooxygenase (side-chain-cleaving): CYP11A1.
4. 22(R)-Hydroxycholesterol <=> 20alpha,22beta-Dihydroxycholesterol. 22(R)-Hydroxycholesterol + Oxygen + 2 Reduced adrenal ferredoxin + 2 H+ <=> 20alpha,22beta-Dihydroxycholesterol + H2O + 2 Oxidized adrenal ferredoxin (R04855, EC 1.14.15.6). Catalysed by cholesterol monooxygenase (side-chain-cleaving): CYP11A1.
5. 20alpha,22beta-Dihydroxycholesterol <=> Pregnenolone. 20alpha,22beta-Dihydroxycholesterol + Oxygen + 2 Reduced adrenal ferredoxin + 2 H+ <=> 4-Methylpentanal + Pregnenolone + 2 H2O + 2 Oxidized adrenal ferredoxin (R03933, EC 1.14.15.6). Catalysed by cholesterol monooxygenase (side-chain-cleaving): CYP11A1.
6. Pregnenolone <=> Progesterone. Pregnenolone + NAD+ <=> Progesterone + NADH + H+ (R02216, EC 1.1.1.145, 5.3.3.1). Catalysed by 3beta-hydroxy-Delta5-steroid dehydrogenase / steroid Delta-isomerase: 104351289.

C19/C18-Steroid hormone biosynthesis, pregnenolone => androstenedione => estrone (module M00110, complete in this genome):
1. Pregnenolone <=> 17alpha-Hydroxypregnenolone. Pregnenolone + [Reduced NADPH---hemoprotein reductase] + Oxygen <=> 17alpha-Hydroxypregnenolone + [Oxidized NADPH---hemoprotein reductase] + H2O (R03783, EC 1.14.14.19). Catalysed by steroid 17alpha-monooxygenase / 17alpha-hydroxyprogesterone deacetylase: CYP17A1 (104355067).
2. 17alpha-Hydroxypregnenolone <=> Dehydroepiandrosterone. 17alpha-Hydroxypregnenolone + [Reduced NADPH---hemoprotein reductase] + Oxygen <=> Dehydroepiandrosterone + Acetate + [Oxidized NADPH---hemoprotein reductase] + H2O (R08517, EC 1.14.14.32). Catalysed by steroid 17alpha-monooxygenase / 17alpha-hydroxyprogesterone deacetylase: CYP17A1.
3. Dehydroepiandrosterone <=> Androstenedione. Dehydroepiandrosterone + NAD+ <=> Androstenedione + NADH + H+ (R01837, EC 1.1.1.145, 5.3.3.1). Catalysed by 3beta-hydroxy-Delta5-steroid dehydrogenase / steroid Delta-isomerase: 104351289.
4. Androstenedione <=> 19-Hydroxyandrost-4-ene-3,17-dione. Androstenedione + [Reduced NADPH---hemoprotein reductase] + Oxygen <=> 19-Hydroxyandrost-4-ene-3,17-dione + [Oxidized NADPH---hemoprotein reductase] + H2O (R01840, EC 1.14.14.14). Catalysed by aromatase: CYP19A1 (104351247).
5. 19-Hydroxyandrost-4-ene-3,17-dione <=> 19-Oxoandrost-4-ene-3,17-dione. 19-Hydroxyandrost-4-ene-3,17-dione + [Reduced NADPH---hemoprotein reductase] + Oxygen <=> 19-Oxoandrost-4-ene-3,17-dione + [Oxidized NADPH---hemoprotein reductase] + 2 H2O (R04759, EC 1.14.14.14). Catalysed by aromatase: CYP19A1.
6. 19-Oxoandrost-4-ene-3,17-dione <=> Estrone. 19-Oxoandrost-4-ene-3,17-dione + Oxygen + [Reduced NADPH---hemoprotein reductase] <=> Estrone + Formate + [Oxidized NADPH---hemoprotein reductase] + H2O (R02351, EC 1.14.14.14). Catalysed by aromatase: CYP19A1.

Pyrimidine degradation, uracil => beta-alanine, thymine => 3-aminoisobutanoate (module M00046, complete in this genome):
1. Uracil <=> 5,6-Dihydrouracil. 5,6-Dihydrouracil + NADP+ <=> Uracil + NADPH + H+ (R00978, EC 1.3.1.2). Catalysed by dihydropyrimidine dehydrogenase (NADP+): DPYD (104345914).
2. 5,6-Dihydrouracil <=> 3-Ureidopropionate. 5,6-Dihydrouracil + H2O <=> 3-Ureidopropionate (R02269, EC 3.5.2.2). Catalysed by dihydropyrimidinase: DPYS (104340010).
3. 3-Ureidopropionate <=> beta-Alanine. 3-Ureidopropionate + H2O <=> beta-Alanine + CO2 + Ammonia (R00905, EC 3.5.1.6). Catalysed by beta-ureidopropionase: UPB1 (104339936).
4. New starting compound: Thymine <=> (R)-5,6-Dihydrothymine. (R)-5,6-Dihydrothymine + NADP+ <=> Thymine + NADPH + H+ (R01415, EC 1.3.1.2). Catalysed by dihydropyrimidine dehydrogenase (NADP+): DPYD.
5. (R)-5,6-Dihydrothymine <=> (R)-3-Ureidoisobutyrate. (R)-5,6-Dihydrothymine + H2O <=> (R)-3-Ureidoisobutyrate (R03055, EC 3.5.2.2). Catalysed by dihydropyrimidinase: DPYS.
6. (R)-3-Ureidoisobutyrate <=> (R)-3-Amino-2-methylpropanoate. (R)-3-Ureidoisobutyrate + H2O <=> (R)-3-Amino-2-methylpropanoate + CO2 + Ammonia (R04666, EC 3.5.1.6). Catalysed by beta-ureidopropionase: UPB1.

Tyrosine degradation, tyrosine => homogentisate (module M00044, complete in this genome):
1. L-Tyrosine <=> 3-(4-Hydroxyphenyl)pyruvate. L-Tyrosine + 2-Oxoglutarate <=> 3-(4-Hydroxyphenyl)pyruvate + L-Glutamate (R00734, EC 2.6.1.1, 2.6.1.5). Catalysed by tyrosine aminotransferase: TAT (104350135); aspartate aminotransferase, cytoplasmic: GOT1 (104352044); aspartate aminotransferase, mitochondrial: GOT2 (104353536). Alternatively: L-Tyrosine + H2O + Oxygen <=> 3-(4-Hydroxyphenyl)pyruvate + Ammonia + Hydrogen peroxide (R00729, EC 1.4.3.2). Catalysed by L-amino-acid oxidase: IL4I1 (104351316).
2. 3-(4-Hydroxyphenyl)pyruvate <=> Homogentisate. 3-(4-Hydroxyphenyl)pyruvate + Oxygen <=> Homogentisate + CO2 (R02521, EC 1.13.11.27). Catalysed by 4-hydroxyphenylpyruvate dioxygenase: HPD (104343026).
3. Homogentisate <=> 4-Maleylacetoacetate. Homogentisate + Oxygen <=> 4-Maleylacetoacetate (R02519, EC 1.13.11.5). Catalysed by homogentisate 1,2-dioxygenase: HGD (104348996).
4. 4-Maleylacetoacetate <=> 4-Fumarylacetoacetate (R03181, EC 5.2.1.2). Catalysed by maleylacetoacetate isomerase: GSTZ1 (104345519).
5. 4-Fumarylacetoacetate <=> Acetoacetate + Fumarate. Acetoacetate + Fumarate <=> 4-Fumarylacetoacetate + H2O (R01364, EC 3.7.1.2). Catalysed by fumarylacetoacetase: FAH (104343472).

Citrate cycle, second carbon oxidation, 2-oxoglutarate => oxaloacetate (module M00011, complete in this genome):
1. 2-Oxoglutarate + Enzyme N6-(lipoyl)lysine => [Dihydrolipoyllysine-residue succinyltransferase] S-succinyldihydrolipoyllysine. 2-Oxoglutarate + Thiamin diphosphate <=> 3-Carboxy-1-hydroxypropyl-ThPP + CO2 (R00621, EC 1.2.4.2). Catalysed by 2-oxoglutarate dehydrogenase E1 component: OGDH (104340009), OGDHL (104354826). Then: 3-Carboxy-1-hydroxypropyl-ThPP + Enzyme N6-(lipoyl)lysine <=> [Dihydrolipoyllysine-residue succinyltransferase] S-succinyldihydrolipoyllysine + Thiamin diphosphate (R03316, EC 1.2.4.2). Catalysed by 2-oxoglutarate dehydrogenase E1 component: OGDH, OGDHL. Alternatively: 2-Oxoglutarate + Enzyme N6-(lipoyl)lysine <=> [Dihydrolipoyllysine-residue succinyltransferase] S-succinyldihydrolipoyllysine + CO2 (R01700, EC 1.2.4.2). Catalysed by 2-oxoglutarate dehydrogenase E1 component: OGDH, OGDHL.
2. [Dihydrolipoyllysine-residue succinyltransferase] S-succinyldihydrolipoyllysine => Succinyl-CoA + Enzyme N6-(dihydrolipoyl)lysine. Succinyl-CoA + Enzyme N6-(dihydrolipoyl)lysine <=> CoA + [Dihydrolipoyllysine-residue succinyltransferase] S-succinyldihydrolipoyllysine (R02570, EC 2.3.1.61). Catalysed by 2-oxoglutarate dehydrogenase E2 component (dihydrolipoamide succinyltransferase): DLST (104340498).
3. Enzyme N6-(dihydrolipoyl)lysine <=> Enzyme N6-(lipoyl)lysine. Enzyme N6-(dihydrolipoyl)lysine + NAD+ <=> Enzyme N6-(lipoyl)lysine + NADH + H+ (R07618, EC 1.8.1.4). Catalysed by dihydrolipoyl dehydrogenase: DLD (104350220).
4. Succinyl-CoA <=> Succinate. GTP + Succinate + CoA <=> GDP + Orthophosphate + Succinyl-CoA (R00432, EC 6.2.1.4). Catalysed by succinyl-CoA synthetase alpha subunit: SUCLG1 (104353189); succinyl-CoA synthetase beta subunit: SUCLG2 (104346670), SUCLA2 (104346890). Alternatively: ITP + Succinate + CoA <=> IDP + Orthophosphate + Succinyl-CoA (R00727, EC 6.2.1.4). Catalysed by succinyl-CoA synthetase alpha subunit: SUCLG1; succinyl-CoA synthetase beta subunit: SUCLG2, SUCLA2.
5. Succinate <=> Fumarate. Quinone + Succinate <=> Hydroquinone + Fumarate (R02164, EC 1.3.5.1). Catalysed by succinate dehydrogenase (ubiquinone) flavoprotein subunit: SDHA (104340413); succinate dehydrogenase (ubiquinone) iron-sulfur subunit: SDHB (104351107); succinate dehydrogenase (ubiquinone) cytochrome b560 subunit: SDHC (104345463); succinate dehydrogenase (ubiquinone) membrane anchor subunit: SDHD (104352780).
6. Fumarate <=> (S)-Malate. (S)-Malate <=> Fumarate + H2O (R01082, EC 4.2.1.2). Catalysed by fumarate hydratase, class II: FH (104352596).
7. (S)-Malate <=> Oxaloacetate. (S)-Malate + NAD+ <=> Oxaloacetate + NADH + H+ (R00342, EC 1.1.1.37). Catalysed by malate dehydrogenase: MDH1 (104346546); malate dehydrogenase: MDH2 (104351284).

Pyrimidine deoxyribonucleotide biosynthesis, UDP => dTTP (module M00938, complete in this genome):
1. UDP <=> dUDP. Reaction R02018 (RRM1, RRM2, RRM2B), as in step 7 of module M00053.
2. dUDP <=> dUTP. Reaction R02331 (104340184, 104346322, NME7, NME6, AK9), as in step 8 of module M00053.
3. dUTP <=> dUMP. dUTP + H2O <=> dUMP + Diphosphate (R02100, EC 3.6.1.23). Catalysed by dUTP diphosphatase: DUT (104352131).
4. dUMP <=> dTMP. dUMP + 5,10-Methylenetetrahydrofolate <=> Dihydrofolate + dTMP (R02101, EC 2.1.1.45). Catalysed by thymidylate synthase: TYMS (104342354).
5. dTMP <=> dTDP. ATP + dTMP <=> ADP + dTDP (R02094, EC 2.7.4.9). Catalysed by dTMP kinase: DTYMK (104340990).
6. dTDP <=> dTTP. ATP + dTDP <=> ADP + dTTP (R02093, EC 2.7.4.6). Catalysed by nucleoside-diphosphate kinase: 104340184, 104346322, NME7, NME6; adenylate/nucleoside-diphosphate kinase: AK9.

C19-Steroid hormone biosynthesis, pregnenolone => testosterone => dihydrotestosterone (module M00976, complete in this genome):
1. Pregnenolone <=> 17alpha-Hydroxypregnenolone. Reaction R03783 (CYP17A1), as in step 1 of module M00110.
2. 17alpha-Hydroxypregnenolone <=> Dehydroepiandrosterone. Reaction R08517 (CYP17A1), as in step 2 of module M00110.
3. Dehydroepiandrosterone <=> Androstenedione. Reaction R01837 (104351289), as in step 3 of module M00110.
4. Androstenedione <=> Testosterone. Testosterone + NAD+ <=> Androstenedione + NADH + H+ (R01836, EC 1.1.1.239). Catalysed by 17beta-estradiol 17-dehydrogenase / 3alpha(17beta)-hydroxysteroid dehydrogenase (NAD+): HSD17B2 (104344058). Alternatively: Testosterone + NADP+ <=> Androstenedione + NADPH + H+ (R01838, EC 1.1.1.64). Catalysed by testosterone 17beta-dehydrogenase (NADP+): HSD17B3 (104344387).
5. Testosterone <=> Dihydrotestosterone. Dihydrotestosterone + NADP+ <=> Testosterone + NADPH + H+ (R02497, EC 1.3.1.22). Catalysed by 3-oxo-5-alpha-steroid 4-dehydrogenase 1: SRD5A1 (104344034); 3-oxo-5-alpha-steroid 4-dehydrogenase 2: SRD5A2 (104345381); 3-oxo-5-alpha-steroid 4-dehydrogenase 3 / polyprenol reductase: SRD5A3 (104341202).

Guanine ribonucleotide biosynthesis, IMP => GDP,GTP (module M00050, complete in this genome):
1. IMP <=> Xanthosine 5'-phosphate. IMP + NAD+ + H2O <=> Xanthosine 5'-phosphate + NADH + H+ (R01130, EC 1.1.1.205). Catalysed by IMP dehydrogenase: IMPDH2 (104345697).
2. Xanthosine 5'-phosphate <=> GMP. ATP + Xanthosine 5'-phosphate + Ammonia <=> AMP + Diphosphate + GMP (R01230, EC 6.3.5.2). Catalysed by GMP synthase (glutamine-hydrolysing): GMPS (104348021). Alternatively: ATP + Xanthosine 5'-phosphate + L-Glutamine + H2O <=> AMP + Diphosphate + GMP + L-Glutamate (R01231, EC 6.3.5.2). Catalysed by GMP synthase (glutamine-hydrolysing): GMPS.
3. GMP <=> GDP. ATP + GMP <=> ADP + GDP (R00332, EC 2.7.4.8). Catalysed by guanylate kinase: GUK1 (104344550).
4. GDP <=> GTP. ATP + GDP <=> ADP + GTP (R00330, EC 2.7.4.6). Catalysed by nucleoside-diphosphate kinase: 104340184, 104346322, NME7, NME6; adenylate/nucleoside-diphosphate kinase: AK9.

Pyrimidine ribonucleotide biosynthesis, UMP => UDP/UTP,CDP/CTP (module M00052, complete in this genome):
1. UMP <=> UDP. ATP + UMP <=> ADP + UDP (R00158, EC 2.7.4.14). Catalysed by UMP-CMP kinase: CMPK1 (104353946).
2. UDP <=> UTP. ATP + UDP <=> ADP + UTP (R00156, EC 2.7.4.6). Catalysed by nucleoside-diphosphate kinase: 104340184, 104346322, NME7, NME6; adenylate/nucleoside-diphosphate kinase: AK9.
3. UTP <=> CTP. ATP + UTP + Ammonia <=> ADP + Orthophosphate + CTP (R00571, EC 6.3.4.2). Catalysed by CTP synthase: CTPS2 (104344754), CTPS1 (104351468). Alternatively: ATP + UTP + L-Glutamine + H2O <=> ADP + Orthophosphate + CTP + L-Glutamate (R00573, EC 6.3.4.2). Catalysed by CTP synthase: CTPS2, CTPS1.
4. CTP <=> CDP. ATP + CDP <=> ADP + CTP (R00570, EC 2.7.4.6). Catalysed by nucleoside-diphosphate kinase: 104340184, 104346322, NME7, NME6; adenylate/nucleoside-diphosphate kinase: AK9.

C1-unit interconversion, eukaryotes (module M00141, complete in this genome):
1. Tetrahydrofolate <=> 5,10-Methylenetetrahydrofolate. 5,10-Methylenetetrahydrofolate + Glycine + H2O <=> Tetrahydrofolate + L-Serine (R00945, EC 2.1.2.1). Catalysed by glycine hydroxymethyltransferase: SHMT2 (104340233), SHMT1 (104354233).
2. 5,10-Methylenetetrahydrofolate <=> 5,10-Methenyltetrahydrofolate. 5,10-Methylenetetrahydrofolate + NADP+ <=> 5,10-Methenyltetrahydrofolate + NADPH (R01220, EC 1.5.1.5). Catalysed by methylenetetrahydrofolate dehydrogenase (NADP+) / methenyltetrahydrofolate cyclohydrolase / formyltetrahydrofolate synthetase: MTHFD1 (104339760). Alternatively: 5,10-Methylenetetrahydrofolate + NAD+ <=> 5,10-Methenyltetrahydrofolate + NADH (R01218, EC 1.5.1.15). Catalysed by methylenetetrahydrofolate dehydrogenase(NAD+) / 5,10-methenyltetrahydrofolate cyclohydrolase: MTHFD2 (104340776), MTHFD2L (104354133).
3. 5,10-Methenyltetrahydrofolate <=> 10-Formyltetrahydrofolate. 5,10-Methenyltetrahydrofolate + H2O <=> 10-Formyltetrahydrofolate + H+ (R01655, EC 3.5.4.9). Catalysed by methylenetetrahydrofolate dehydrogenase (NADP+) / methenyltetrahydrofolate cyclohydrolase / formyltetrahydrofolate synthetase: MTHFD1; methylenetetrahydrofolate dehydrogenase(NAD+) / 5,10-methenyltetrahydrofolate cyclohydrolase: MTHFD2, MTHFD2L.
4. 10-Formyltetrahydrofolate <=> Tetrahydrofolate. Tetrahydrofolate + Formate + ATP <=> ADP + Orthophosphate + 10-Formyltetrahydrofolate (R00943, EC 6.3.4.3). Catalysed by methylenetetrahydrofolate dehydrogenase (NADP+) / methenyltetrahydrofolate cyclohydrolase / formyltetrahydrofolate synthetase: MTHFD1; monofunctional C1-tetrahydrofolate synthase, mitochondrial: MTHFD1L (104348336).

Sphingosine biosynthesis (module M00099, complete in this genome):
1. Palmitoyl-CoA <=> 3-Dehydrosphinganine. Palmitoyl-CoA + L-Serine <=> 3-Dehydrosphinganine + CoA + CO2 (R01281, EC 2.3.1.50). Catalysed by serine palmitoyltransferase: SPTLC2 (104345952), SPTLC1 (104348042), SPTLC3 (104348798).
2. 3-Dehydrosphinganine <=> Sphinganine. Sphinganine + NADP+ <=> 3-Dehydrosphinganine + NADPH + H+ (R02978, EC 1.1.1.102). Catalysed by 3-dehydrosphinganine reductase: KDSR (104343117).
3. Sphinganine <=> Dihydroceramide. Acyl-CoA + Sphinganine <=> CoA + Dihydroceramide (R06517, EC 2.3.1.291, 2.3.1.297, 2.3.1.298, 2.3.1.299). Catalysed by sphingoid base N-stearoyltransferase: CERS1 (104353917); sphingoid base N-palmitoyltransferase: CERS5 (104340808), CERS6 (104351137); very-long-chain ceramide synthase: 104344419; very-long-chain ceramide synthase / ultra-long-chain ceramide synthase: CERS3 (104351475).
4. Dihydroceramide <=> N-Acylsphingosine. Dihydroceramide + 2 Ferrocytochrome b5 + Oxygen + 2 H+ <=> N-Acylsphingosine + 2 Ferricytochrome b5 + 2 H2O (R06519, EC 1.14.19.17). Catalysed by sphingolipid 4-desaturase/C4-monooxygenase: DEGS2 (104345203), DEGS1 (104351728).
5. N-Acylsphingosine <=> Sphingosine. N-Acylsphingosine + H2O <=> Fatty acid + Sphingosine (R01494, EC 3.5.1.23). Catalysed by alkaline ceramidase: ACER2 (104343521), ACER1 (104344208); acid ceramidase: ASAH1 (104340545); neutral ceramidase: ASAH2 (104349407).

Keratan sulfate degradation (module M00079, complete in this genome):
1. Keratan sulfate <=> (Gal)2 (GlcNAc)2 (S)3. Reaction R07805. No gene is listed for this step.
2. (Gal)2 (GlcNAc)2 (S)3 <=> (Gal)2 (GlcNAc)2 (S)2. G01945 + H2O <=> G01977 + Sulfate (R07806, EC 3.1.6.4). Catalysed by N-acetylgalactosamine-6-sulfatase: GALNS (104351583).
3. (Gal)2 (GlcNAc)2 (S)2 <=> (Gal)1 (GlcNAc)2 (S)2. G01977 + H2O <=> G13073 + D-Galactose (R07807, EC 3.2.1.23). Catalysed by beta-galactosidase: GLB1 (104351454).
4. (Gal)1 (GlcNAc)2 (S)2 <=> (Gal)1 (GlcNAc)2 (S)1. G13073 + H2O <=> G13074 + Sulfate (R07808, EC 3.1.6.14). Catalysed by N-acetylglucosamine-6-sulfatase: GNS (104345600).
5. (Gal)1 (GlcNAc)2 (S)1 <=> (Gal)1 (GlcNAc)1 (S)1. G13074 + H2O <=> G01391 + N-Acetyl-D-glucosamine (R07809, EC 3.2.1.52). Catalysed by hexosaminidase: HEXB (104340491), HEXA (104340777).
- Alternative to steps 4-5: (Gal)1 (GlcNAc)2 (S)2 <=> (Gal)1 (GlcNAc)1 (S)1. G13073 + H2O <=> G01391 + N-Acetyl-D-glucosamine 6-sulfate (R07810, EC 3.2.1.52). Catalysed by hexosaminidase: HEXB, HEXA.

Molybdenum cofactor biosynthesis, GTP => molybdenum cofactor (module M00880, complete in this genome):
1. GTP <=> (8S)-3',8-Cyclo-7,8-dihydroguanosine 5'-triphosphate. GTP + S-Adenosyl-L-methionine + Reduced acceptor <=> (8S)-3',8-Cyclo-7,8-dihydroguanosine 5'-triphosphate + 5'-Deoxyadenosine + L-Methionine + Acceptor (R09394, EC 4.1.99.22). Catalysed by GTP 3',8-cyclase / cyclic pyranopterin monophosphate synthase: MOCS1 (104348026).
2. (8S)-3',8-Cyclo-7,8-dihydroguanosine 5'-triphosphate <=> Precursor Z. (8S)-3',8-Cyclo-7,8-dihydroguanosine 5'-triphosphate + H2O <=> Precursor Z + Diphosphate (R11372, EC 4.6.1.17). Catalysed by GTP 3',8-cyclase / cyclic pyranopterin monophosphate synthase: MOCS1.
3. Precursor Z <=> Molybdopterin. Precursor Z + 2 Thiocarboxy-[sulfur-carrier protein] <=> Molybdopterin + 2 Sulfur-carrier protein (R09395, EC 2.8.1.12). Catalysed by molybdopterin synthase catalytic subunit: 104346078.
4. Molybdopterin <=> Adenylated molybdopterin. ATP + Molybdopterin <=> Diphosphate + Adenylated molybdopterin (R09726, EC 2.7.7.75). Catalysed by gephyrin: GPHN (104343358).
5. Adenylated molybdopterin <=> Molybdoenzyme molybdenum cofactor. Adenylated molybdopterin + Molybdate <=> Molybdoenzyme molybdenum cofactor + AMP + H2O (R09735, EC 2.10.1.1). Catalysed by gephyrin: GPHN.

CMP-Neu5Ac/Neu5Gc biosynthesis, animals, UDP-GlcNAc => CMP-Neu5Ac => CMP-Neu5Gc (module M00955, complete in this genome):
1. UDP-N-acetyl-alpha-D-glucosamine <=> N-Acetyl-D-mannosamine. UDP-N-acetyl-alpha-D-glucosamine + H2O <=> N-Acetyl-D-mannosamine + UDP (R00414, EC 3.2.1.183). Catalysed by bifunctional UDP-N-acetylglucosamine 2-epimerase / N-acetylmannosamine kinase: GNE (104347190).
2. N-Acetyl-D-mannosamine <=> N-Acetyl-D-mannosamine 6-phosphate. ATP + N-Acetyl-D-mannosamine <=> ADP + N-Acetyl-D-mannosamine 6-phosphate (R02705, EC 2.7.1.60). Catalysed by bifunctional UDP-N-acetylglucosamine 2-epimerase / N-acetylmannosamine kinase: GNE.
3. N-Acetyl-D-mannosamine 6-phosphate <=> N-Acetylneuraminate 9-phosphate. N-Acetylneuraminate 9-phosphate + Orthophosphate <=> N-Acetyl-D-mannosamine 6-phosphate + Phosphoenolpyruvate + H2O (R04435, EC 2.5.1.56, 2.5.1.57). Catalysed by sialic acid synthase: NANS (104355132).
4. N-Acetylneuraminate 9-phosphate <=> N-Acetylneuraminate. N-Acetylneuraminate 9-phosphate + H2O <=> N-Acetylneuraminate + Orthophosphate (R01805, EC 3.1.3.29). Catalysed by N-acylneuraminate-9-phosphatase: NANP (104340327).
5. N-Acetylneuraminate <=> CMP-N-acetylneuraminate. CTP + N-Acetylneuraminate <=> Diphosphate + CMP-N-acetylneuraminate (R01117, EC 2.7.7.43). Catalysed by N-acylneuraminate/3-deoxy-D-glycero-D-galacto-nononate cytidylyltransferase: CMAS (104346311).
6. CMP-N-acetylneuraminate <=> CMP-N-glycoloylneuraminate. Reaction R01115. No gene is listed for this step.

Thyroid hormone biosynthesis, tyrosine => triiodothyronine/thyroxine (module M00043, complete in this genome):
1. L-Tyrosine <=> 3-Iodo-L-tyrosine. Hydroiodic acid + 3-Iodo-L-tyrosine <=> Iodine + L-Tyrosine (R03539, EC 1.11.1.8). Catalysed by thyroid peroxidase: TPO (104351831).
2. 3-Iodo-L-tyrosine <=> 3,5-Diiodo-L-tyrosine. Hydroiodic acid + 3,5-Diiodo-L-tyrosine <=> 3-Iodo-L-tyrosine + Iodine (R03973, EC 1.11.1.8). Catalysed by thyroid peroxidase: TPO.
3. 3,5-Diiodo-L-tyrosine <=> Triiodothyronine. 3-Iodo-L-tyrosine + 3,5-Diiodo-L-tyrosine + Hydrogen peroxide <=> Triiodothyronine + Dehydroalanine + 2 H2O (R03953, EC 1.11.1.8). Catalysed by thyroid peroxidase: TPO.
4. From the product of step 2: 3,5-Diiodo-L-tyrosine <=> Thyroxine. 2 3,5-Diiodo-L-tyrosine + Hydrogen peroxide <=> Thyroxine + Dehydroalanine + 2 H2O (R03208, EC 1.11.1.8). Catalysed by thyroid peroxidase: TPO.

Adenine ribonucleotide biosynthesis, IMP => ADP,ATP (module M00049, complete in this genome):
1. IMP <=> N6-(1,2-Dicarboxyethyl)-AMP. GTP + IMP + L-Aspartate <=> GDP + Orthophosphate + N6-(1,2-Dicarboxyethyl)-AMP (R01135, EC 6.3.4.4). Catalysed by adenylosuccinate synthase: ADSS2 (104346459), ADSS1 (104348371).
2. N6-(1,2-Dicarboxyethyl)-AMP <=> AMP. N6-(1,2-Dicarboxyethyl)-AMP <=> Fumarate + AMP (R01083, EC 4.3.2.2). Catalysed by adenylosuccinate lyase: ADSL (104353353).
3. AMP => ADP. ATP + AMP <=> 2 ADP (R00127, EC 2.7.4.3). Catalysed by adenylate kinase: AK2 (104340939), AK7 (104343738), AK8 (104345183), AK4 (104346163), AK1 (104350569); adenylate kinase: AK6 (104349548); adenylate/nucleoside-diphosphate kinase: AK9. Alternatively: Nucleoside triphosphate + AMP <=> NDP + ADP (R00333, EC 2.7.4.10). Catalysed by nucleoside-triphosphate--adenylate kinase: AK3 (104350128).
4. ADP <=> ATP. ATP + NDP <=> ADP + Nucleoside triphosphate (R00331, EC 2.7.4.6). Catalysed by nucleoside-diphosphate kinase: 104340184, 104346322, NME7, NME6; adenylate/nucleoside-diphosphate kinase: AK9.

Melatonin biosynthesis, animals, tryptophan => serotonin => melatonin (module M00037, complete in this genome):
1. L-Tryptophan <=> 5-Hydroxy-L-tryptophan. Tetrahydrobiopterin + L-Tryptophan + Oxygen <=> 5-Hydroxy-L-tryptophan + Dihydrobiopterin + H2O (R01814, EC 1.14.16.4). Catalysed by tryptophan 5-monooxygenase: TPH1 (104341063), TPH2 (104354075).
2. 5-Hydroxy-L-tryptophan <=> Serotonin. 5-Hydroxy-L-tryptophan <=> Serotonin + CO2 (R02701, EC 4.1.1.28). Catalysed by aromatic-L-amino-acid/L-tryptophan decarboxylase: DDC (104354166).
3. Serotonin <=> N-Acetylserotonin. Acetyl-CoA + Serotonin <=> CoA + N-Acetylserotonin (R02911, EC 2.3.1.87). Catalysed by arylalkylamine N-acetyltransferase: AANAT (104351342).
4. N-Acetylserotonin <=> Melatonin. S-Adenosyl-L-methionine + N-Acetylserotonin <=> S-Adenosyl-L-homocysteine + Melatonin (R03130, EC 2.1.1.4). Catalysed by acetylserotonin O-methyltransferase: ASMT (104342081).

Glycine cleavage system (module M00621, complete in this genome):
1. Glycine + Lipoylprotein <=> [Protein]-S8-aminomethyldihydrolipoyllysine + CO2 (R03425, EC 1.4.4.2). Catalysed by glycine cleavage system P protein (glycine dehydrogenase): GLDC (104351512).
2. [Protein]-S8-aminomethyldihydrolipoyllysine + Tetrahydrofolate <=> Dihydrolipoylprotein + 5,10-Methylenetetrahydrofolate + Ammonia (R04125, EC 2.1.2.10). Catalysed by glycine cleavage system T protein (aminomethyltransferase): AMT (104346836).
3. Dihydrolipoylprotein <=> Lipoylprotein. Dihydrolipoylprotein + NAD+ <=> Lipoylprotein + NADH + H+ (R03815, EC 1.8.1.4). Catalysed by dihydrolipoyl dehydrogenase: DLD.
4. From the substrate of step 2: Glycine + Tetrahydrofolate <=> Ammonia + 5,10-Methylenetetrahydrofolate. Glycine + Tetrahydrofolate + NAD+ <=> 5,10-Methylenetetrahydrofolate + Ammonia + CO2 + NADH + H+ (R01221, EC 1.4.1.27). Catalysed by glycine cleavage system P protein (glycine dehydrogenase): GLDC; dihydrolipoyl dehydrogenase: DLD; glycine cleavage system T protein (aminomethyltransferase): AMT; glycine cleavage system H protein: GCSH (104352562).

Sulfoglycolipids biosynthesis, ceramide/1-alkyl-2-acylglycerol => sulfatide/seminolipid (module M00067, complete in this genome):
1. N-Acylsphingosine <=> Galactosylceramide. UDP-alpha-D-galactose + N-Acylsphingosine <=> UDP + Galactosylceramide (R01500, EC 2.4.1.47). Catalysed by ceramide galactosyltransferase: 104351754.
2. Galactosylceramide <=> Sulfatide. 3'-Phosphoadenylyl sulfate + Galactosylceramide <=> Adenosine 3',5'-bisphosphate + Sulfatide (R04017, EC 2.8.2.11). Catalysed by galactosylceramide sulfotransferase: GAL3ST1 (104354351).
3. New starting compound: 1-Alkyl-2-acylglycerol <=> Galactosyl-1-alkyl-2-acylglycerol. 1-Alkyl-2-acylglycerol + UDP-alpha-D-galactose <=> Galactosyl-1-alkyl-2-acylglycerol + UDP (R10804, EC 2.4.1.47). Catalysed by ceramide galactosyltransferase: 104351754.
4. Galactosyl-1-alkyl-2-acylglycerol <=> Seminolipid. 3'-Phosphoadenylyl sulfate + Galactosyl-1-alkyl-2-acylglycerol <=> Adenosine 3',5'-bisphosphate + Seminolipid (R10805, EC 2.8.2.11). Catalysed by galactosylceramide sulfotransferase: GAL3ST1.

Fatty acid biosynthesis, initiation (module M00082, complete in this genome):
1. Acetyl-CoA <=> Malonyl-CoA. ATP + Acetyl-CoA + HCO3- <=> ADP + Orthophosphate + Malonyl-CoA (R00742, EC 6.4.1.2). Catalysed by acetyl-CoA carboxylase / biotin carboxylase 2: ACACB (104352539); acetyl-CoA carboxylase / biotin carboxylase 1: ACACA (104345494).
2. Malonyl-CoA <=> Malonyl-[acyl-carrier protein]. Malonyl-CoA + Acyl-carrier protein <=> CoA + Malonyl-[acyl-carrier protein] (R01626, EC 2.3.1.39, 2.3.1.85). Catalysed by [acyl-carrier-protein] S-malonyltransferase: MCAT (104343655); fatty acid synthase, animal type: FASN.
3. From the substrate of step 1: Acetyl-CoA <=> Acetyl-[acyl-carrier protein]. Acetyl-CoA + Acyl-carrier protein <=> CoA + Acetyl-[acyl-carrier protein] (R01624, EC 2.3.1.85). Catalysed by fatty acid synthase, animal type: FASN.
4. Acetyl-[acyl-carrier protein] + Malonyl-[acyl-carrier protein] <=> Acetoacetyl-[acp]. Reaction R04355 (FASN, OXSM), as in step 1 of module M00083.

Triacylglycerol biosynthesis (module M00089, complete in this genome):
1. sn-Glycerol 3-phosphate <=> 1-Acyl-sn-glycerol 3-phosphate. sn-Glycerol 3-phosphate + Acyl-CoA <=> 1-Acyl-sn-glycerol 3-phosphate + CoA (R00851, EC 2.3.1.15). Catalysed by glycerol-3-phosphate O-acyltransferase 1/2: GPAM (104347342); glycerol-3-phosphate O-acyltransferase 3/4: 104346888, GPAT4 (104347867), 104354662.
2. 1-Acyl-sn-glycerol 3-phosphate <=> Phosphatidate. Phosphatidate + CoA <=> 1-Acyl-sn-glycerol 3-phosphate + Acyl-CoA (R02241, EC 2.3.1.51). Catalysed by lysophosphatidate acyltransferase: AGPAT2 (104346760), AGPAT1 (104347065), 104352897; lysocardiolipin and lysophospholipid acyltransferase: LCLAT1 (104351817); lysophospholipid acyltransferase 1/2: MBOAT2 (104346208), MBOAT1 (104351996); lysophosphatidic acid acyltransferase / lysophosphatidylinositol acyltransferase: AGPAT3 (104349040); lysophosphatidiate acyltransferase: AGPAT5 (104349891).
3. Phosphatidate <=> 1,2-Diacyl-sn-glycerol. Phosphatidate + H2O <=> 1,2-Diacyl-sn-glycerol + Orthophosphate (R02239, EC 3.1.3.4). Catalysed by phospholipid phosphatase: PLPP2 (104339923), PLPP1 (104345962), PLPP3 (104354178); phosphatidate phosphatase LPIN: LPIN2 (104345510), LPIN3 (104353093), LPIN1 (104355081).
4. 1,2-Diacyl-sn-glycerol <=> Triacylglycerol. Triacylglycerol + CoA <=> 1,2-Diacyl-sn-glycerol + Acyl-CoA (R02251, EC 2.3.1.20). Catalysed by diacylglycerol O-acyltransferase 2: 104353992.

UDP-GlcNAc biosynthesis, eukaryotes, Fru-6P => UDP-GlcNAc (module M00892, complete in this genome):
1. D-Fructose 6-phosphate <=> D-Glucosamine 6-phosphate. L-Glutamine + D-Fructose 6-phosphate <=> L-Glutamate + D-Glucosamine 6-phosphate (R00768, EC 2.6.1.16). Catalysed by glutamine---fructose-6-phosphate transaminase (isomerizing): GFPT2 (104340721), GFPT1 (104349472).
